One subsystem of 329854.0 (lanl/friendlyNets), a genome-scale metabolic model of Bacteroides intestinalis: 18 reactions and 17 genes.
The model file names no subsystems; reactions are grouped by the subsystem or pathway that their identifiers have in BiGG, VMH, KEGG or MetaCyc, so a group may be only a fragment of its pathway.

1. ATP:shikimate 3-phosphotransferase, EC 2.7.1.71
   Shikimate + ATP -> 3-phosphoshikimate + ADP + H+  (cytosol)
   Genes: UCB40516.1

2. Phosphoenolpyruvate:3-phosphoshikimate 5-O-(1-carboxyvinyl)-transferase, EC 2.5.1.19
   Phosphoenolpyruvate + 3-phosphoshikimate <-> Phosphate + 5-O--1-Carboxyvinyl-3-phosphoshikimate  (cytosol)
   Genes: UCB41548.1

3. 5-O-(1-Carboxyvinyl)-3-phosphoshikimate phosphate-lyase (chorismate-forming), EC 4.2.3.5
   5-O--1-Carboxyvinyl-3-phosphoshikimate -> Phosphate + Chorismate  (cytosol)
   Genes: UCB39881.1

4. Chorismate pyruvate-lyase (amino-accepting), EC 4.1.3.27
   Chorismate + L-Glutamine -> Anthranilate + Pyruvate + L-Glutamate + H+  (cytosol)
   Genes: UCB38630.1 and UCB38629.1

5. N-(5-Phospho-D-ribosyl)anthranilate:pyrophosphate phosphoribosyl-transferase, EC 2.4.2.18
   Anthranilate + PRPP -> PPi + H+ + N-5-phosphoribosyl-anthranilate  (cytosol)
   Genes: UCB38628.1

6. N-(5-Phospho-beta-D-ribosyl)anthranilate ketol-isomerase, EC 5.3.1.24
   N-5-phosphoribosyl-anthranilate <-> 1-(2-carboxyphenylamino)-1-deoxyribulose 5-phosphate  (cytosol)
   Genes: UCB38626.1

7. 1-(2-Carboxyphenylamino)-1-deoxy-D-ribulose-5-phosphate carboxy-lyase(cyclizing), EC 4.1.1.48
   H+ + 1-(2-carboxyphenylamino)-1-deoxyribulose 5-phosphate -> H2O + CO2 + Indoleglycerol phosphate  (cytosol)
   Genes: UCB38627.1

8. (1S,2R)-1-C-(indol-3-yl)glycerol 3-phosphate D-glyceraldehyde-3-phosphate-lyase, EC 4.1.2.8, 4.2.1.20
   Indoleglycerol phosphate <-> Glyceraldehyde3-phosphate + indol  (cytosol)
   Genes: UCB38631.1 and UCB38625.1

9. L-serine hydro-lyase (adding indole; L-tryptophan-forming), EC 4.2.1.122, 4.2.1.20
   L-Serine + indol -> L-Tryptophan + H2O  (cytosol)
   Genes: UCB38631.1 and UCB38625.1

10. Chorismate pyruvatemutase, EC 5.4.99.5
   Chorismate -> Prephenate  (cytosol)
   Genes: UCB40044.1 or UCB40042.1

11. Prephenate:NAD+ oxidoreductase(decarboxylating), EC 1.3.1.12
   Prephenate + NAD -> p-hydroxyphenylpyruvate + NADH + CO2  (cytosol)
   Genes: UCB40045.1 or UCB41548.1

12. Prephenate:NADP+ oxidoreductase(decarboxylating), EC 1.3.1.13
   NADP + Prephenate -> NADPH + CO2 + p-hydroxyphenylpyruvate  (cytosol)
   Genes: UCB40045.1

13. prephenate hydro-lyase (decarboxylating; phenylpyruvate-forming), EC 4.2.1.51, 4.2.1.91
   H+ + Prephenate -> Phenylpyruvate + H2O + CO2  (cytosol)
   Genes: UCB40044.1 or UCB40042.1

14. chorismate pyruvate-lyase (amino-accepting; anthranilate-forming), EC 4.1.3.27
   NH3 + Chorismate -> H2O + Pyruvate + H+ + Anthranilate  (cytosol)
   Genes: UCB38630.1 and UCB38629.1

15. Shikimate:NADP+ 3-oxidoreductase, EC 1.1.1.25, 1.1.1.282
   NADP + Shikimate <-> 3-Dehydroshikimate + NADPH + H+  (cytosol)
   Genes: UCB41732.1

16. Phosphoenolpyruvate:D-erythrose-4-phosphate C-(1-carboxyvinyl)transferase (phosphate hydrolysing, 2-carboxy-2-oxoethyl-forming), EC 2.5.1.54, 4.1.2.15
   H2O + Phosphoenolpyruvate + D-Erythrose4-phosphate -> Phosphate + DAHP  (cytosol)
   Genes: UCB39560.1 or UCB40044.1

17. 2-Dehydro-3-deoxy-D-arabino-heptonate 7-phosphate phosphate-lyase (cyclyzing), EC 4.2.3.4
   DAHP -> 5-Dehydroquinate + Phosphate  (cytosol)
   Genes: UCB41570.1

18. 3-Dehydroquinate hydro-lyase, EC 4.2.1.10
   5-Dehydroquinate -> H2O + 3-Dehydroshikimate  (cytosol)
   Genes: UCB41054.1

Genes: UCB38631.1, UCB38625.1, UCB40516.1, UCB40045.1, UCB41548.1, UCB41570.1, UCB38630.1, UCB38629.1, UCB40044.1, UCB40042.1, UCB41732.1, UCB39881.1, UCB38626.1, UCB38628.1, UCB41054.1, UCB39560.1, UCB38627.1

Subsystem: Phenylalanine, tyrosine and tryptophan biosynthesis